Cholesterol metabolism in Staphylococcus aureus M1462
Subsystem of AGORA2 Staphylococcus aureus M1462, a genome-scale metabolic model of Staphylococcus aureus M1462, version 2.01. It holds 6 reactions and 5 genes.

1. Dimethylallyltranstransferase, EC 2.5.1.1
   Dimethylallyl diphosphate + Isopentenyl diphosphate -> Geranyl diphosphate + Diphosphate  (cytosol)
   Genes: unknown gene and U99_RS11870 and unknown genes

2. Geranyltranstransferase, EC 2.5.1.10
   Geranyl diphosphate + Isopentenyl diphosphate -> Farnesyl diphosphate + Diphosphate  (cytosol)
   Genes: unknown gene and U99_RS11870 and unknown genes

3. farnesyl-diphosphate:farnesyl-diphosphate farnesyltransferase (4,4-diapophytoene forming)
   2 Farnesyl diphosphate -> Dehydrosqualene + 2 Diphosphate  (cytosol)
   Genes: U99_RS16805

4. Farnesyltranstransferase, EC 2.5.1.29
   Farnesyl diphosphate + Isopentenyl diphosphate -> 2-trans,6-trans,10-trans-geranylgeranyl diphosphate(3-) + Diphosphate  (cytosol)
   Genes: U99_RS09685 or U99_RS09675

5. Farnesyltranstransferase (Trans, Trans, Cis-Geranylgeranyl Diphosphate-Generating), EC 2.5.1.-
   Farnesyl diphosphate + Isopentenyl diphosphate -> Diphosphate + trans,trans,cis-Geranylgeranyl diphosphate  (cytosol)
   Genes: U99_RS10735

6. (R)-Mevalonate:NADP+ Oxidoreductase (Coa Acylating), EC 1.1.1.34
   Coenzyme A + (R)-mevalonate + 2 Nicotinamide adenine dinucleotide phosphate <-> 2 proton + Hydroxymethylglutaryl-CoA + 2 Nicotinamide adenine dinucleotide phosphate - reduced  (cytosol)

Genes: U99_RS11870, U99_RS16805, U99_RS09685, U99_RS09675, U99_RS10735